# Degradation of flavonoids - Enterococcus faecium Aus0004
KEGG pathway efc00946
Organism: Enterococcus faecium Aus0004 (Prokaryotes > Bacteria > Bacilli > Enterococcus)
Projected from a reference pathway through KEGG orthologs, so not all of it need apply to this organism.
Class: Metabolism > Biosynthesis of other secondary metabolites

Flavonoids are polyphenolic compounds with the C6-C3-C6 skeleton structure. Natural flavonoids, including their O-glycoside and C-glycoside forms, are synthesized as plant secondary metabolites and thus ubiquitously found in foods of plant origin. Because of the potential health benefits of dietary flavonoids, there has been much interest in characterizing the involvement of gut microbiome and identifying key metabolites and their interactions. For example, equol metabolized from soy products is known to have estrogenic activity.

## Reactions
  Rutin => Isoquercitrin. Rutin + H2O <=> Isoquercitrin + beta-L-Rhamnose (R13063, EC 3.2.1.40). Catalysed by alpha-L-rhamnosidase: EFAU004_00941.
  Naringin => Naringenin 7-O-beta-D-glucoside. Naringin + H2O <=> Naringenin 7-O-beta-D-glucoside + beta-L-Rhamnose (R13064, EC 3.2.1.40). Catalysed by alpha-L-rhamnosidase: EFAU004_00941.
